Metabolic pathways - Geobacillus sp. Y412MC52 (part 6 of 8)
KEGG pathway gya01100
Organism: Geobacillus sp. Y412MC52 (Prokaryotes > Bacteria > Bacilli > Geobacillus)
The steps and any description are KEGG's general ones. This genome's genes are matched to them by orthology.

[Further reactions]
  Fe-coproporphyrin III <=> Heme. Fe-coproporphyrin III + 2 S-Adenosyl-L-methionine <=> Heme + 2 CO2 + 2 5'-Deoxyadenosine + 2 L-Methionine (R12002, EC 1.3.98.6). Catalysed by AdoMet-dependent heme synthase: GYMC52_0696.
  L-Arogenate <=> L-Phenylalanine. L-Arogenate <=> L-Phenylalanine + H2O + CO2 (R00691, EC 4.2.1.51). Catalysed by prephenate dehydratase: GYMC52_2639.
  L-Glutamate 5-semialdehyde <=> L-Glutamate. L-Glutamate 5-semialdehyde + NADP+ + H2O <=> L-Glutamate + NADPH + H+ (R13148, EC 1.2.1.88). Catalysed by 1-pyrroline-5-carboxylate dehydrogenase: GYMC52_0165.
  Betaine aldehyde <=> Betaine. Betaine aldehyde + NAD+ + H2O <=> Betaine + NADH + 2 H+ (R02565, EC 1.2.1.8). Catalysed by betaine-aldehyde dehydrogenase: GYMC52_1888.
  Betaine aldehyde <=> Betaine. Betaine aldehyde + NADP+ + H2O <=> Betaine + NADPH + 2 H+ (R02566, EC 1.2.1.8). Catalysed by betaine-aldehyde dehydrogenase: GYMC52_1888.
  Nitrate <=> Nitrite. Nitrate + Hydroquinone <=> Nitrite + Quinone + H2O (R09497, EC 1.7.5.1). Catalysed by nitrate reductase / nitrite oxidoreductase, alpha subunit: GYMC52_1766; nitrate reductase / nitrite oxidoreductase, beta subunit: GYMC52_1767; nitrate reductase gamma subunit: GYMC52_1769.
  UDP-alpha-D-galactose <=> UDP-alpha-D-galactofuranose (R00505, EC 5.4.99.9). Catalysed by UDP-galactopyranose mutase: GYMC52_3243.
  Hexadecanoic acid <=> Palmitoyl-CoA. ATP + Hexadecanoic acid + CoA <=> AMP + Palmitoyl-CoA + Diphosphate (R01280, EC 6.2.1.3). Catalysed by long-chain-fatty-acid---CoA ligase: GYMC52_0595, GYMC52_0930, GYMC52_2103, GYMC52_2725, GYMC52_2818.
  Ubiquinone + NADH + H+ => Ubiquinol + NAD+. Ubiquinone + NADH + H+ + 4 H+ <=> Ubiquinol + NAD+ + 4 H+ (R11945, EC 7.1.1.2). Catalysed by NADH-quinone oxidoreductase subunit A: GYMC52_3444; NADH-quinone oxidoreductase subunit B: GYMC52_3443; NADH-quinone oxidoreductase subunit C: GYMC52_3442; NADH-quinone oxidoreductase subunit D: GYMC52_3441; NADH-quinone oxidoreductase subunit H: GYMC52_3440; NADH-quinone oxidoreductase subunit I: GYMC52_3439; NADH-quinone oxidoreductase subunit J: GYMC52_3438; NADH-quinone oxidoreductase subunit K: GYMC52_3437; NADH-quinone oxidoreductase subunit L: GYMC52_3436; NADH-quinone oxidoreductase subunit M: GYMC52_3435; NADH-quinone oxidoreductase subunit N: GYMC52_3434.
  D-Ribose 5-phosphate <=> 5-Phospho-alpha-D-ribose 1-diphosphate. ATP + D-Ribose 5-phosphate <=> AMP + 5-Phospho-alpha-D-ribose 1-diphosphate (R01049, EC 2.7.6.1). Catalysed by ribose-phosphate pyrophosphokinase: GYMC52_0044.
  D-Ribose 5-phosphate + D-Glyceraldehyde 3-phosphate + L-Glutamine <=> Pyridoxal phosphate. D-Ribose 5-phosphate + D-Glyceraldehyde 3-phosphate + L-Glutamine <=> Pyridoxal phosphate + L-Glutamate + 3 H2O + Orthophosphate (R10089, EC 4.3.3.6). Catalysed by pyridoxal 5'-phosphate synthase pdxS subunit: GYMC52_0012; pyridoxal 5'-phosphate synthase pdxT subunit: GYMC52_0013.
  2-Oxoadipate <=> Glutaryl-CoA. 2-Oxoadipate + CoA + NAD+ <=> Glutaryl-CoA + CO2 + NADH + H+ (R01933, EC 1.2.1.-). Catalysed by dihydrolipoyl dehydrogenase: GYMC52_0961, GYMC52_2401; 2-oxoglutarate dehydrogenase E2 component (dihydrolipoamide succinyltransferase): GYMC52_0924.
  Malonyl-[acyl-carrier protein] + Hexadecanoyl-[acp] <=> 3-Oxostearoyl-[acp]. Hexadecanoyl-[acp] + Malonyl-[acyl-carrier protein] <=> 3-Oxostearoyl-[acp] + Acyl-carrier protein + CO2 (R07762, EC 2.3.1.179). Catalysed by 3-oxoacyl-[acyl-carrier-protein] synthase II: GYMC52_0730.
  3-Oxostearoyl-[acp] <=> (3R)-3-Hydroxyoctadecanoyl-[acyl-carrier protein]. 3-Oxostearoyl-[acp] + NADPH + H+ <=> (3R)-3-Hydroxyoctadecanoyl-[acyl-carrier protein] + NADP+ (R07763, EC 1.1.1.100). Catalysed by 3-oxoacyl-[acyl-carrier protein] reductase: GYMC52_0926, GYMC52_1095, GYMC52_1198, GYMC52_1623, GYMC52_2788, GYMC52_2814.
  (3R)-3-Hydroxyoctadecanoyl-[acyl-carrier protein] <=> (2E)-Octadecenoyl-[acp]. (3R)-3-Hydroxyoctadecanoyl-[acyl-carrier protein] <=> (2E)-Octadecenoyl-[acp] + H2O (R07764, EC 2.3.1.-, 4.2.1.-). Catalysed by 3-hydroxyacyl-[acyl-carrier-protein] dehydratase: GYMC52_3420.
  (2E)-Octadecenoyl-[acp] <=> Octadecanoyl-[acyl-carrier protein]. (2E)-Octadecenoyl-[acp] + NADH + H+ <=> Octadecanoyl-[acyl-carrier protein] + NAD+ (R07765, EC 1.3.1.9). Catalysed by enoyl-[acyl-carrier protein] reductase I: GYMC52_0760; enoyl-[acyl-carrier protein] reductase II: GYMC52_1988.
  Retinol <=> Retinal. Retinol + NAD+ <=> Retinal + NADH + H+ (R02124, EC 1.1.1.1). Catalysed by S-(hydroxymethyl)glutathione dehydrogenase / alcohol dehydrogenase: GYMC52_2810.
  CoA <=> Acyl-carrier protein. CoA + Apo-[acyl-carrier protein] <=> Adenosine 3',5'-bisphosphate + Acyl-carrier protein (R01625, EC 2.7.8.7). Catalysed by holo-[acyl-carrier protein] synthase: GYMC52_0211.
  Acetoacetyl-CoA <=> Acetoacetate. ATP + Acetoacetate + CoA <=> AMP + Diphosphate + Acetoacetyl-CoA (R01357, EC 6.2.1.16). Catalysed by acetoacetyl-CoA synthetase: GYMC52_1405.
  Acetoacetyl-CoA <=> (S)-3-Hydroxybutanoyl-CoA. (S)-3-Hydroxybutanoyl-CoA + NADP+ <=> Acetoacetyl-CoA + NADPH + H+ (R01976, EC 1.1.1.157). Catalysed by 3-hydroxybutyryl-CoA dehydrogenase: GYMC52_1234, GYMC52_1407, GYMC52_1991, GYMC52_3484.
  3-Oxopropanoate <=> beta-Alanine. beta-Alanine + 2-Oxoglutarate <=> 3-Oxopropanoate + L-Glutamate (R00908, EC 2.6.1.19). Catalysed by 4-aminobutyrate aminotransferase: GYMC52_1884; 4-aminobutyrate aminotransferase / (S)-3-amino-2-methylpropionate transaminase / 5-aminovalerate transaminase: GYMC52_1885.
  Propanoyl-CoA <=> Propanoyl phosphate. Propanoyl-CoA + Orthophosphate <=> Propanoyl phosphate + CoA (R00921, EC 2.3.1.8). Catalysed by phosphate acetyltransferase: GYMC52_3504; putative phosphotransacetylase: GYMC52_0877.
  Propanoyl-CoA <=> 2-Methylacetoacetyl-CoA. Propanoyl-CoA + Acetyl-CoA <=> CoA + 2-Methylacetoacetyl-CoA (R00927, EC 2.3.1.16). Catalysed by acetyl-CoA acyltransferase: GYMC52_1235, GYMC52_2813, GYMC52_3112.
  Propanoyl-CoA <=> Enzyme N6-(S-propyldihydrolipoyl)lysine. Propanoyl-CoA + Enzyme N6-(dihydrolipoyl)lysine <=> CoA + Enzyme N6-(S-propyldihydrolipoyl)lysine (R10998, EC 2.3.1.168). Catalysed by 2-oxoisovalerate dehydrogenase E2 component (dihydrolipoyl transacylase): GYMC52_2398.
  L-Glutamate <=> L-Glutamine. L-Glutamine + H2O <=> L-Glutamate + Ammonia (R00256, EC 3.5.1.2, 6.3.5.5). Catalysed by glutaminase: GYMC52_2088; carbamoyl-phosphate synthase large subunit: GYMC52_0722, GYMC52_1044, GYMC52_3241; carbamoyl-phosphate synthase small subunit: GYMC52_0721, GYMC52_1043; phosphoribosylformylglycinamidine synthase subunit PurQ / glutaminase: GYMC52_0256.
  2-Oxoglutaramate <=> 2-Oxoglutarate. 2-Oxoglutaramate + H2O <=> 2-Oxoglutarate + Ammonia (R00269, EC 3.5.1.3). Catalysed by omega-amidase: GYMC52_0869.
  L-Glutamate <=> D-Glutamate (R00260, EC 5.1.1.3). Catalysed by glutamate racemase: GYMC52_2704.
  2-Oxoglutarate <=> L-Glutamate. 2 L-Glutamate + NADP+ <=> L-Glutamine + 2-Oxoglutarate + NADPH + H+ (R00114, EC 1.4.1.13). Catalysed by glutamate synthase (NADPH) large chain: GYMC52_1352; glutamate synthase (NADPH) small chain: GYMC52_1353.
  L-Glutamate <=> (S)-1-Pyrroline-5-carboxylate. (S)-1-Pyrroline-5-carboxylate + NAD+ + 2 H2O <=> L-Glutamate + NADH + H+ (R00707, EC 1.2.1.88). Catalysed by 1-pyrroline-5-carboxylate dehydrogenase: GYMC52_0165.
  2-Oxoglutarate <=> L-Glutamate. L-Glutamate + NAD+ + H2O <=> 2-Oxoglutarate + Ammonia + NADH + H+ (R00243, EC 1.4.1.2). Catalysed by glutamate dehydrogenase: GYMC52_0167, GYMC52_2217.
  (4R)-4-Hydroxy-2-oxoglutarate <=> L-erythro-4-Hydroxyglutamate. L-erythro-4-Hydroxyglutamate + 2-Oxoglutarate <=> (4R)-4-Hydroxy-2-oxoglutarate + L-Glutamate (R05052, EC 2.6.1.1). Catalysed by aspartate aminotransferase: GYMC52_2154.
  L-erythro-4-Hydroxyglutamate <=> L-1-Pyrroline-3-hydroxy-5-carboxylate. L-1-Pyrroline-3-hydroxy-5-carboxylate + NAD+ + 2 H2O <=> L-erythro-4-Hydroxyglutamate + NADH + H+ (R04444, EC 1.2.1.88). Catalysed by 1-pyrroline-5-carboxylate dehydrogenase: GYMC52_0165.
  L-erythro-4-Hydroxyglutamate <=> L-1-Pyrroline-3-hydroxy-5-carboxylate. L-1-Pyrroline-3-hydroxy-5-carboxylate + NADP+ + 2 H2O <=> L-erythro-4-Hydroxyglutamate + NADPH + H+ (R04445, EC 1.2.1.88). Catalysed by 1-pyrroline-5-carboxylate dehydrogenase: GYMC52_0165.
  L-erythro-4-Hydroxyglutamate <=> L-4-Hydroxyglutamate semialdehyde. L-erythro-4-Hydroxyglutamate + NADH + H+ <=> L-4-Hydroxyglutamate semialdehyde + NAD+ + H2O (R05051, EC 1.2.1.88). Catalysed by 1-pyrroline-5-carboxylate dehydrogenase: GYMC52_0165.
  (4R)-4-Hydroxy-2-oxoglutarate <=> L-erythro-4-Hydroxyglutamate. D-Aspartate + (4R)-4-Hydroxy-2-oxoglutarate <=> Oxaloacetate + L-erythro-4-Hydroxyglutamate (R05053, EC 2.6.1.21). Catalysed by D-alanine transaminase: GYMC52_0599.
  Glyoxylate <=> Glycolate. Glycolate + Acceptor <=> Glyoxylate + Reduced acceptor (R00476, EC 1.1.99.14). Catalysed by glycolate dehydrogenase FAD-linked subunit: GYMC52_1497; glycolate dehydrogenase FAD-binding subunit: GYMC52_1495; glycolate dehydrogenase iron-sulfur subunit: GYMC52_1496.
  Pyridoxine <=> Pyridoxine phosphate. ATP + Pyridoxine <=> ADP + Pyridoxine phosphate (R01909, EC 2.7.1.35). Catalysed by pyridoxine kinase: GYMC52_3547.
  Hydroxypyruvate <=> 2-Hydroxy-3-oxopropanoate (R01394, EC 5.3.1.22). Catalysed by hydroxypyruvate isomerase: GYMC52_1493.
  Acetate <=> Acetyl adenylate. ATP + Acetate <=> Diphosphate + Acetyl adenylate (R00316, EC 6.2.1.1). Catalysed by acetyl-CoA synthetase: GYMC52_2795, GYMC52_2829, GYMC52_2841.
  Acetyl adenylate <=> Acetyl-CoA. Acetyl adenylate + CoA <=> AMP + Acetyl-CoA (R00236, EC 6.2.1.1). Catalysed by acetyl-CoA synthetase: GYMC52_2795, GYMC52_2829, GYMC52_2841.
  Acetaldehyde <=> Acetate. Acetaldehyde + NAD+ + H2O <=> Acetate + NADH + H+ (R00710, EC 1.2.1.3). Catalysed by aldehyde dehydrogenase (NAD+): GYMC52_0176, GYMC52_1435, GYMC52_1992.
  Acetaldehyde <=> Acetate. Acetaldehyde + NADP+ + H2O <=> Acetate + NADPH + H+ (R00711, EC 1.2.1.-). Catalysed by aldehyde dehydrogenase: GYMC52_3326.
  Pyruvate <=> (R)-Lactate. (R)-Lactate + 2 Ferricytochrome c <=> Pyruvate + 2 Ferrocytochrome c + 2 H+ (R00197, EC 1.1.2.4). Catalysed by D-lactate dehydrogenase (cytochrome): GYMC52_3347.
  Acetyl phosphate <=> Acetate. Acetyl phosphate + H2O <=> Acetate + Orthophosphate (R00317, EC 3.6.1.7). Catalysed by acylphosphatase: GYMC52_0409.
  Pyruvate <=> (S)-Lactate. (S)-Lactate + NAD+ <=> Pyruvate + NADH + H+ (R00703, EC 1.1.1.27). Catalysed by L-lactate dehydrogenase: GYMC52_0482.
  Pyruvate <=> L-Cysteine. L-Cysteine + H2O <=> Hydrogen sulfide + Pyruvate + Ammonia (R00782, EC 4.4.1.1, 4.4.1.13). Catalysed by cysteine-S-conjugate beta-lyase: GYMC52_0793; cysteine-S-conjugate beta-lyase: GYMC52_3035; cystathionine gamma-lyase / homocysteine desulfhydrase: GYMC52_2573.
  L-Cystine <=> Thiocysteine. L-Cystine + H2O <=> Pyruvate + Ammonia + Thiocysteine (R02408, EC 4.4.1.1, 4.4.1.13). Catalysed by cysteine-S-conjugate beta-lyase: GYMC52_0793; cysteine-S-conjugate beta-lyase: GYMC52_3035; cystathionine gamma-lyase / homocysteine desulfhydrase: GYMC52_2573.
  L-Cysteate <=> 3-Sulfopyruvate. L-Cysteate + 2-Oxoglutarate <=> 3-Sulfopyruvate + L-Glutamate (R02433, EC 2.6.1.1). Catalysed by aspartate aminotransferase: GYMC52_2154.
  Pyruvate <=> D-Alanine. D-Alanine + 2-Oxoglutarate <=> Pyruvate + D-Glutamate (R01148, EC 2.6.1.21). Catalysed by D-alanine transaminase: GYMC52_0599.
  D-Alanine <=> D-Alanyl-D-alanine. ATP + 2 D-Alanine <=> ADP + Orthophosphate + D-Alanyl-D-alanine (R01150, EC 6.3.2.4). Catalysed by D-alanine-D-alanine ligase: GYMC52_0206.
  Pyruvate <=> D-Alanine. D-Amino acid + Pyruvate <=> 2-Oxo acid + D-Alanine (R01344, EC 2.6.1.21). Catalysed by D-alanine transaminase: GYMC52_0599.
  Pyruvate <=> Mercaptopyruvate. Mercaptopyruvate + Thioredoxin <=> Hydrogen sulfide + Pyruvate + Thioredoxin disulfide (R03105, EC 2.8.1.2). Catalysed by thiosulfate/3-mercaptopyruvate sulfurtransferase: GYMC52_1522.
  3-Sulfinylpyruvate <=> 3-Sulfino-L-alanine. 3-Sulfino-L-alanine + 2-Oxoglutarate <=> 3-Sulfinylpyruvate + L-Glutamate (R02619, EC 2.6.1.1). Catalysed by aspartate aminotransferase: GYMC52_2154.
  L-Cysteine + [Enzyme]-cysteine <=> [Enzyme]-S-sulfanylcysteine. [Enzyme]-cysteine + L-Cysteine <=> [Enzyme]-S-sulfanylcysteine + L-Alanine (R07460, EC 2.8.1.7). Catalysed by cysteine desulfurase: GYMC52_2599, GYMC52_2637, GYMC52_2832.
  Taurine <=> Sulfoacetaldehyde. Taurine + Pyruvate <=> Sulfoacetaldehyde + L-Alanine (R05652, EC 2.6.1.77). Catalysed by taurine-pyruvate aminotransferase: GYMC52_1346.
  Mercaptopyruvate <=> L-Cysteine. L-Cysteine + 2-Oxoglutarate <=> Mercaptopyruvate + Glutamate (R00896, EC 2.6.1.1). Catalysed by aspartate aminotransferase: GYMC52_2154.
  Phosphoenolpyruvate <=> Pyruvate. Nucleoside triphosphate + Pyruvate <=> NDP + Phosphoenolpyruvate (R02320, EC 2.7.1.40). Catalysed by pyruvate kinase: GYMC52_2774, GYMC52_3125.
  Oxaloacetate <=> L-Aspartate. L-Aspartate + H2O + Oxygen <=> Oxaloacetate + Ammonia + Hydrogen peroxide (R00357, EC 1.4.3.16, 1.4.3.2). Catalysed by L-aspartate oxidase: GYMC52_2636; L-amino-acid oxidase: GYMC52_0272.
  L-Threonine O-3-phosphate <=> D-1-Aminopropan-2-ol O-phosphate. L-Threonine O-3-phosphate <=> D-1-Aminopropan-2-ol O-phosphate + CO2 (R06530, EC 4.1.1.81). Catalysed by threonine-phosphate decarboxylase: GYMC52_2242.
  Glyoxylate <=> Glycolate. Glycolate + NAD+ <=> Glyoxylate + NADH + H+ (R00717, EC 1.1.1.26). Catalysed by glyoxylate reductase: GYMC52_3065.
  2-Oxoglutarate <=> Succinyl-CoA. 2-Oxoglutarate + CoA + NAD+ <=> Succinyl-CoA + CO2 + NADH + H+ (R08549, EC 1.2.1.105). Catalysed by 2-oxoglutarate dehydrogenase E1 component: GYMC52_0923; dihydrolipoyl dehydrogenase: GYMC52_0961, GYMC52_2401; 2-oxoglutarate dehydrogenase E2 component (dihydrolipoamide succinyltransferase): GYMC52_0924.
  D-Glutamate <=> D-Glutamine. D-Glutamine + H2O <=> D-Glutamate + Ammonia (R01579, EC 3.5.1.2). Catalysed by glutaminase: GYMC52_2088; phosphoribosylformylglycinamidine synthase subunit PurQ / glutaminase: GYMC52_0256.
  2-Methylpropanoyl-CoA <=> 2-Methylprop-2-enoyl-CoA. 2-Methylpropanoyl-CoA + Acceptor <=> 2-Methylprop-2-enoyl-CoA + Reduced acceptor (R02661, EC 1.3.8.1, 1.3.8.7). Catalysed by butyryl-CoA dehydrogenase: GYMC52_3482; acyl-CoA dehydrogenase: GYMC52_0928, GYMC52_1231, GYMC52_1622, GYMC52_2816.
  2-Methylprop-2-enoyl-CoA <=> (S)-3-Hydroxyisobutyryl-CoA. 2-Methylprop-2-enoyl-CoA + H2O <=> (S)-3-Hydroxyisobutyryl-CoA (R04224, EC 4.2.1.17). Catalysed by enoyl-CoA hydratase: GYMC52_1994.
  (S)-3-Hydroxyisobutyrate <=> (S)-Methylmalonate semialdehyde. (S)-3-Hydroxyisobutyrate + NAD+ <=> (S)-Methylmalonate semialdehyde + NADH + H+ (R05066, EC 1.1.1.31). Catalysed by 3-hydroxyisobutyrate dehydrogenase: GYMC52_0927, GYMC52_1494.
  (S)-Methylmalonate semialdehyde <=> Propanoyl-CoA. (S)-Methylmalonate semialdehyde + CoA + NAD+ <=> Propanoyl-CoA + CO2 + NADH + H+ (R00935, EC 1.2.1.27). Catalysed by malonate-semialdehyde dehydrogenase (acetylating) / methylmalonate-semialdehyde dehydrogenase: GYMC52_1345, GYMC52_1931.
  (S)-Methylmalonate semialdehyde <=> Methylmalonate. (S)-Methylmalonate semialdehyde + NAD+ + H2O <=> Methylmalonate + NADH + H+ (R03869, EC 1.2.1.3). Catalysed by aldehyde dehydrogenase (NAD+): GYMC52_0176, GYMC52_1435, GYMC52_1992.
  (S)-Methylmalonate semialdehyde <=> L-3-Aminoisobutanoate. L-3-Aminoisobutanoate + 2-Oxoglutarate <=> (S)-Methylmalonate semialdehyde + L-Glutamate (R04188, EC 2.6.1.22). Catalysed by 4-aminobutyrate aminotransferase / (S)-3-amino-2-methylpropionate transaminase / 5-aminovalerate transaminase: GYMC52_1885.
  2-Methylpropanoyl-CoA <=> [Dihydrolipoyllysine-residue (2-methylpropanoyl)transferase] S-(2-methylpropanoyl)dihydrolipoyllysine. 2-Methylpropanoyl-CoA + Enzyme N6-(dihydrolipoyl)lysine <=> CoA + [Dihydrolipoyllysine-residue (2-methylpropanoyl)transferase] S-(2-methylpropanoyl)dihydrolipoyllysine (R02662, EC 2.3.1.168). Catalysed by 2-oxoisovalerate dehydrogenase E2 component (dihydrolipoyl transacylase): GYMC52_2398.
  D-Phenylalanine <=> Phenylpyruvate. D-Phenylalanine + 2-Oxoglutarate <=> Phenylpyruvate + D-Glutamate (R01582, EC 2.6.1.21). Catalysed by D-alanine transaminase: GYMC52_0599.
  L-Phenylalanine <=> Phenylpyruvate. L-Phenylalanine + H2O + NAD+ <=> Phenylpyruvate + Ammonia + NADH + H+ (R00688, EC 1.4.1.20). Catalysed by phenylalanine dehydrogenase: GYMC52_1987.
  L-Phenylalanine <=> Phenylpyruvate. L-Phenylalanine + H2O + Oxygen <=> Phenylpyruvate + Ammonia + Hydrogen peroxide (R00689, EC 1.4.3.2). Catalysed by L-amino-acid oxidase: GYMC52_0272.
  2-Phenylacetamide <=> Phenylacetic acid. 2-Phenylacetamide + H2O <=> Phenylacetic acid + Ammonia (R02540, EC 3.5.1.4). Catalysed by amidase: GYMC52_2250.
  2,5-Dihydroxybenzoate <=> Maleylpyruvate. 2,5-Dihydroxybenzoate + Oxygen <=> Maleylpyruvate (R02656, EC 1.13.11.4). Catalysed by gentisate 1,2-dioxygenase: GYMC52_1382, GYMC52_1414, GYMC52_1443.
  L-Phenylalanine <=> 2-Phenylacetamide. L-Phenylalanine + Oxygen <=> 2-Phenylacetamide + CO2 (R00698, EC 1.11.1.21). Catalysed by catalase-peroxidase: GYMC52_1665.
  L-Tyrosine <=> 3-(4-Hydroxyphenyl)pyruvate. L-Tyrosine + H2O + NAD+ <=> 3-(4-Hydroxyphenyl)pyruvate + Ammonia + NADH + H+ (R09830, EC 1.4.1.20). Catalysed by phenylalanine dehydrogenase: GYMC52_1987.
  4-Hydroxyphenylacetate <=> 3,4-Dihydroxyphenylacetate. 4-Hydroxyphenylacetate + Oxygen + NADH + H+ <=> 3,4-Dihydroxyphenylacetate + NAD+ + H2O (R02698, EC 1.14.14.9). Catalysed by 4-hydroxyphenylacetate 3-monooxygenase: GYMC52_3140.
  4-Coumaryl alcohol <=> p-Hydroxyphenyl lignin (R04007, EC 1.11.1.21). Catalysed by catalase-peroxidase: GYMC52_1665.
  Coniferyl alcohol <=> Guaiacyl lignin (R02596, EC 1.11.1.21). Catalysed by catalase-peroxidase: GYMC52_1665.
  Sinapyl alcohol <=> Syringyl lignin (R03919, EC 1.11.1.21). Catalysed by catalase-peroxidase: GYMC52_1665.
  Itaconate <=> Itaconyl-CoA. ATP + Itaconate + CoA <=> ADP + Orthophosphate + Itaconyl-CoA (R02404, EC 6.2.1.5). Catalysed by succinyl-CoA synthetase alpha subunit: GYMC52_1116; succinyl-CoA synthetase beta subunit: GYMC52_1115.
  Glycerone phosphate <=> Methylglyoxal. Glycerone phosphate <=> Methylglyoxal + Orthophosphate (R01016, EC 4.2.3.3). Catalysed by methylglyoxal synthase: GYMC52_2166.
  D-Ribulose 5-phosphate <=> D-Ribulose. ATP + D-Ribulose <=> ADP + D-Ribulose 5-phosphate (R01526, EC 2.7.1.16). Catalysed by L-ribulokinase: GYMC52_1865.
  GTP <=> Guanosine 3'-diphosphate 5'-triphosphate. ATP + GTP <=> AMP + Guanosine 3'-diphosphate 5'-triphosphate (R00429, EC 2.7.6.5). Catalysed by GTP diphosphokinase / guanosine-3',5'-bis(diphosphate) 3'-diphosphatase: GYMC52_2614; GTP pyrophosphokinase: GYMC52_0754.
  Guanosine 3',5'-bis(diphosphate) <=> GDP. Guanosine 3',5'-bis(diphosphate) + H2O <=> GDP + Diphosphate (R00336, EC 3.1.7.2). Catalysed by GTP diphosphokinase / guanosine-3',5'-bis(diphosphate) 3'-diphosphatase: GYMC52_2614.
  GDP <=> GTP. GTP + Pyruvate <=> GDP + Phosphoenolpyruvate (R00430, EC 2.7.1.40). Catalysed by pyruvate kinase: GYMC52_2774, GYMC52_3125.
  Guanine <=> GMP. GMP + Diphosphate <=> Guanine + 5-Phospho-alpha-D-ribose 1-diphosphate (R01229, EC 2.4.2.22, 2.4.2.8). Catalysed by hypoxanthine phosphoribosyltransferase: GYMC52_0061; xanthine phosphoribosyltransferase: GYMC52_1514.
  Xanthine <=> Xanthosine 5'-phosphate. Xanthosine 5'-phosphate + Diphosphate <=> Xanthine + 5-Phospho-alpha-D-ribose 1-diphosphate (R02142, EC 2.4.2.22, 2.4.2.8). Catalysed by hypoxanthine phosphoribosyltransferase: GYMC52_0061; xanthine phosphoribosyltransferase: GYMC52_1514.
  Xanthosine 5'-phosphate <=> Xanthosine. Xanthosine 5'-phosphate + H2O <=> Xanthosine + Orthophosphate (R02719, EC 3.1.3.5). Catalysed by 5'-nucleotidase: GYMC52_3083.
  Xanthosine <=> Xanthine. Xanthosine + Orthophosphate <=> Xanthine + alpha-D-Ribose 1-phosphate (R02297, EC 2.4.2.1). Catalysed by purine-nucleoside phosphorylase: GYMC52_2293; purine-nucleoside phosphorylase: GYMC52_1547.
  dGTP <=> dGMP. dGTP + H2O <=> dGMP + Diphosphate (R01855, EC 3.6.1.-). Catalysed by XTP/dITP diphosphohydrolase: GYMC52_2701.
  Deoxyguanosine <=> dGMP. dGMP + H2O <=> Deoxyguanosine + Orthophosphate (R01968, EC 3.1.3.5). Catalysed by 5'-nucleotidase: GYMC52_3083.
  Deoxyguanosine <=> Guanine. Deoxyguanosine + Orthophosphate <=> Guanine + 2-Deoxy-D-ribose 1-phosphate (R01969, EC 2.4.2.1). Catalysed by purine-nucleoside phosphorylase: GYMC52_2293; purine-nucleoside phosphorylase: GYMC52_1547.
  Dihydrofolate <=> Folate. Dihydrofolate + NAD+ <=> Folate + NADH + H+ (R02235, EC 1.5.1.3). Catalysed by dihydrofolate reductase: GYMC52_1719.
  Folate <=> Tetrahydrofolate. Tetrahydrofolate + 2 NAD+ <=> Folate + 2 NADH + 2 H+ (R00937, EC 1.5.1.3). Catalysed by dihydrofolate reductase: GYMC52_1719.
  Tetrahydrofolate <=> 10-Formyltetrahydrofolate. 10-Formyltetrahydrofolate + H2O <=> Formate + Tetrahydrofolate (R00944, EC 3.5.1.10). Catalysed by formyltetrahydrofolate deformylase: GYMC52_1673.
  Folinic acid <=> 5,10-Methenyltetrahydrofolate. ATP + Folinic acid + H+ <=> ADP + Orthophosphate + 5,10-Methenyltetrahydrofolate (R02301, EC 6.3.3.2). Catalysed by 5-formyltetrahydrofolate cyclo-ligase: GYMC52_2483.
  Tetrahydrofolate <=> 10-Formyltetrahydrofolate. L-Methionyl-tRNA + 10-Formyltetrahydrofolate <=> Tetrahydrofolate + N-Formylmethionyl-tRNA (R03940, EC 2.1.2.9). Catalysed by methionyl-tRNA formyltransferase: GYMC52_1076.
  Tetrahydrofolate <=> 5,10-Methenyltetrahydrofolate. 5'-Phosphoribosylglycinamide + 5,10-Methenyltetrahydrofolate + H2O <=> 5'-Phosphoribosyl-N-formylglycinamide + Tetrahydrofolate (R04326, EC 2.1.2.2). Catalysed by phosphoribosylglycinamide formyltransferase 1: GYMC52_0260.
  Folate <=> Tetrahydrofolate. Tetrahydrofolate + 2 NADP+ <=> Folate + 2 NADPH + 2 H+ (R00940, EC 1.5.1.3). Catalysed by dihydrofolate reductase: GYMC52_1719.
  Dihydrofolate <=> Folate. Dihydrofolate + NADP+ <=> Folate + NADPH + H+ (R02236, EC 1.5.1.3). Catalysed by dihydrofolate reductase: GYMC52_1719.
  L-Methionine <=> 4-Methylthio-2-oxobutanoic acid. L-Methionine + H2O + Oxygen <=> 4-Methylthio-2-oxobutanoic acid + Ammonia + Hydrogen peroxide (R00648, EC 1.4.3.2). Catalysed by L-amino-acid oxidase: GYMC52_0272.
  L-Methionine <=> Methanethiol. O-Acetyl-L-homoserine + Methanethiol <=> L-Methionine + Acetate (R00651, EC 2.5.1.49). Catalysed by O-acetylhomoserine (thiol)-lyase: GYMC52_0278.
  Thiosulfate <=> Sulfite. Thiosulfate + Cyanide ion <=> Sulfite + Thiocyanate (R01931, EC 2.8.1.1). Catalysed by thiosulfate/3-mercaptopyruvate sulfurtransferase: GYMC52_1522.
  P1,P4-Bis(5'-adenosyl)tetraphosphate <=> ADP. P1,P4-Bis(5'-adenosyl)tetraphosphate + H2O <=> 2 ADP (R00125, EC 3.6.1.41). Catalysed by bis(5'-nucleosyl)-tetraphosphatase (symmetrical): GYMC52_2555.
  Adenosine <=> Adenine. Adenosine + Orthophosphate <=> Adenine + alpha-D-Ribose 1-phosphate (R01561, EC 2.4.2.1). Catalysed by purine-nucleoside phosphorylase: GYMC52_2293; purine-nucleoside phosphorylase: GYMC52_1547; purine-nucleoside/S-methyl-5'-thioadenosine phosphorylase / adenosine deaminase: GYMC52_1030.
  AMP <=> Adenine. AMP + Diphosphate <=> Adenine + 5-Phospho-alpha-D-ribose 1-diphosphate (R00190, EC 2.4.2.7). Catalysed by adenine phosphoribosyltransferase: GYMC52_2615.
  dATP <=> dADP. dATP + Pyruvate <=> dADP + Phosphoenolpyruvate (R01138, EC 2.7.1.40). Catalysed by pyruvate kinase: GYMC52_2774, GYMC52_3125.
  dADP <=> dAMP. ATP + dAMP <=> ADP + dADP (R01547, EC 2.7.4.3). Catalysed by adenylate kinase: GYMC52_0129.
  dAMP <=> Deoxyadenosine. dAMP + H2O <=> Deoxyadenosine + Orthophosphate (R02088, EC 3.1.3.5). Catalysed by 5'-nucleotidase: GYMC52_3083.
  Deoxyadenosine <=> Adenine. Deoxyadenosine + Orthophosphate <=> Adenine + 2-Deoxy-D-ribose 1-phosphate (R02557, EC 2.4.2.1). Catalysed by purine-nucleoside phosphorylase: GYMC52_2293; purine-nucleoside phosphorylase: GYMC52_1547.
  L-Methionine <=> L-Methionine S-oxide. L-Methionine + Thioredoxin disulfide + H2O <=> L-Methionine S-oxide + Thioredoxin (R02025, EC 1.8.4.14). Catalysed by L-methionine (R)-S-oxide reductase: GYMC52_2835.
  Cob(I)yrinate a,c diamide <=> Adenosyl cobyrinate a,c diamide. Cob(I)yrinate a,c diamide + ATP <=> Adenosyl cobyrinate a,c diamide + Triphosphate (R05220, EC 2.5.1.17). Catalysed by cob(I)alamin adenosyltransferase: GYMC52_2237; cob(I)alamin adenosyltransferase: GYMC52_1734.
  1-(5'-Phosphoribosyl)-5-amino-4-imidazolecarboxamide <=> 5-Amino-4-imidazolecarboxyamide. 1-(5'-Phosphoribosyl)-5-amino-4-imidazolecarboxamide + Diphosphate <=> 5-Amino-4-imidazolecarboxyamide + 5-Phospho-alpha-D-ribose 1-diphosphate (R04378, EC 2.4.2.7). Catalysed by adenine phosphoribosyltransferase: GYMC52_2615.
  Hypoxanthine <=> Adenine. Adenine + H2O <=> Hypoxanthine + Ammonia (R01244, EC 3.5.4.2). Catalysed by adenine deaminase: GYMC52_0264, GYMC52_1955, GYMC52_2053.
  Hypoxanthine <=> Deoxyinosine. Deoxyinosine + Orthophosphate <=> Hypoxanthine + 2-Deoxy-D-ribose 1-phosphate (R02748, EC 2.4.2.1). Catalysed by purine-nucleoside phosphorylase: GYMC52_2293; purine-nucleoside phosphorylase: GYMC52_1547.
  IMP <=> Hypoxanthine. IMP + Diphosphate <=> Hypoxanthine + 5-Phospho-alpha-D-ribose 1-diphosphate (R01132, EC 2.4.2.8). Catalysed by hypoxanthine phosphoribosyltransferase: GYMC52_0061.
  Dimethylallyl diphosphate <=> tRNA containing 6-isopentenyladenosine. Dimethylallyl diphosphate + tRNA adenine <=> Diphosphate + tRNA containing 6-isopentenyladenosine (R01122, EC 2.5.1.75). Catalysed by tRNA dimethylallyltransferase: GYMC52_1227.
  3-Methyl-2-oxobutanoic acid <=> L-Valine. L-Valine + H2O + NAD+ <=> 3-Methyl-2-oxobutanoic acid + Ammonia + NADH + H+ (R01434, EC 1.4.1.9). Catalysed by leucine dehydrogenase: GYMC52_2403.
  3-Methyl-2-oxobutanoic acid <=> [Dihydrolipoyllysine-residue (2-methylpropanoyl)transferase] S-(2-methylpropanoyl)dihydrolipoyllysine. 3-Methyl-2-oxobutanoic acid + Enzyme N6-(lipoyl)lysine <=> [Dihydrolipoyllysine-residue (2-methylpropanoyl)transferase] S-(2-methylpropanoyl)dihydrolipoyllysine + CO2 (R01701, EC 1.2.4.4). Catalysed by 2-oxoisovalerate dehydrogenase E1 component subunit alpha: GYMC52_1983, GYMC52_2400; 2-oxoisovalerate dehydrogenase E1 component subunit beta: GYMC52_1982, GYMC52_2399.
  2-Oxobutanoate <=> 2-(alpha-Hydroxypropyl)thiamine diphosphate. 2-Oxobutanoate + Thiamin diphosphate <=> 2-(alpha-Hydroxypropyl)thiamine diphosphate + CO2 (R10996, EC 1.2.4.4). Catalysed by 2-oxoisovalerate dehydrogenase E1 component subunit alpha: GYMC52_1983, GYMC52_2400; 2-oxoisovalerate dehydrogenase E1 component subunit beta: GYMC52_1982, GYMC52_2399.
  2-(alpha-Hydroxypropyl)thiamine diphosphate <=> Enzyme N6-(S-propyldihydrolipoyl)lysine. 2-(alpha-Hydroxypropyl)thiamine diphosphate + Enzyme N6-(lipoyl)lysine <=> Enzyme N6-(S-propyldihydrolipoyl)lysine + Thiamin diphosphate (R10997, EC 1.2.4.4). Catalysed by 2-oxoisovalerate dehydrogenase E1 component subunit alpha: GYMC52_1983, GYMC52_2400; 2-oxoisovalerate dehydrogenase E1 component subunit beta: GYMC52_1982, GYMC52_2399.
  (S)-3-Methyl-2-oxopentanoic acid <=> L-Isoleucine. L-Isoleucine + NAD+ + H2O <=> (S)-3-Methyl-2-oxopentanoic acid + Ammonia + NADH + H+ (R02196, EC 1.4.1.9). Catalysed by leucine dehydrogenase: GYMC52_2403.
  (S)-3-Methyl-2-oxopentanoic acid <=> [Dihydrolipoyllysine-residue (2-methylpropanoyl)transferase] S-(2-methylbutanoyl)dihydrolipoyllysine. (S)-3-Methyl-2-oxopentanoic acid + Enzyme N6-(lipoyl)lysine <=> [Dihydrolipoyllysine-residue (2-methylpropanoyl)transferase] S-(2-methylbutanoyl)dihydrolipoyllysine + CO2 (R04225, EC 1.2.4.4). Catalysed by 2-oxoisovalerate dehydrogenase E1 component subunit alpha: GYMC52_1983, GYMC52_2400; 2-oxoisovalerate dehydrogenase E1 component subunit beta: GYMC52_1982, GYMC52_2399.
  (S)-2-Methylbutanoyl-CoA <=> [Dihydrolipoyllysine-residue (2-methylpropanoyl)transferase] S-(2-methylbutanoyl)dihydrolipoyllysine. (S)-2-Methylbutanoyl-CoA + Enzyme N6-(dihydrolipoyl)lysine <=> CoA + [Dihydrolipoyllysine-residue (2-methylpropanoyl)transferase] S-(2-methylbutanoyl)dihydrolipoyllysine (R03174, EC 2.3.1.168). Catalysed by 2-oxoisovalerate dehydrogenase E2 component (dihydrolipoyl transacylase): GYMC52_2398.
  alpha-D-Glucose <=> D-Fructose (R00878, EC 5.3.1.5). Catalysed by xylose isomerase: GYMC52_1818.
  D-Fructose <=> D-Fructose 6-phosphate. ATP + D-Fructose <=> ADP + D-Fructose 6-phosphate (R00760, EC 2.7.1.4). Catalysed by fructokinase: GYMC52_3331.
  D-Fructose 1-phosphate <=> Glycerone phosphate. D-Fructose 1-phosphate <=> Glycerone phosphate + D-Glyceraldehyde (R02568, EC 4.1.2.13). Catalysed by fructose-bisphosphate aldolase, class II: GYMC52_3475.
